One subsystem of AGORA2 Staphylococcus aureus subsp aureus CIG1057, a genome-scale metabolic model of Staphylococcus aureus subsp aureus CIG1057, version 2.01: 184 reactions and 147 genes (part 2 of 2).

reaction | equation | compartment | EC | gene rule | PMID
Glycyl-L-methionine transport via ABC system | ATP [cytosol] + Glycyl-L-methionine [extracellular space] + Water [cytosol] => ADP [cytosol] + Glycyl-L-methionine [cytosol] + proton [cytosol] + hydrogenphosphate [cytosol] | several | - | (SACIG1057_RS11885 or SACIG1057_RS11865) or (SACIG1057_RS11895 or SACIG1057_RS11855) or (SACIG1057_RS11880 or SACIG1057_RS11860) or SACIG1057_RS05945 or (SACIG1057_RS11875 or SACIG1057_RS11870 or SACIG1057_RS08230) | -
Glycyl-L-phenylalanine transport via ABC system | ATP [cytosol] + Glycylphenylalanine [extracellular space] + Water [cytosol] => ADP [cytosol] + Glycylphenylalanine [cytosol] + proton [cytosol] + hydrogenphosphate [cytosol] | several | - | (SACIG1057_RS11865 or SACIG1057_RS11885) or (SACIG1057_RS11855 or SACIG1057_RS11895) or (SACIG1057_RS11880 or SACIG1057_RS11860) or SACIG1057_RS05945 or (SACIG1057_RS11870 or SACIG1057_RS11875 or SACIG1057_RS08230) | -
Glycyl-L-proline transport via ABC system | ATP [cytosol] + Glycylproline [extracellular space] + Water [cytosol] => ADP [cytosol] + Glycylproline [cytosol] + proton [cytosol] + hydrogenphosphate [cytosol] | several | - | (SACIG1057_RS11885 or SACIG1057_RS11865) or (SACIG1057_RS11855 or SACIG1057_RS11895) or (SACIG1057_RS11880 or SACIG1057_RS11860) or SACIG1057_RS05945 or (SACIG1057_RS08230 or SACIG1057_RS11870 or SACIG1057_RS11875) | -
Glycyl-L-tyrosine transport via ABC system | ATP [cytosol] + Glycyl-L-tyrosine [extracellular space] + Water [cytosol] => ADP [cytosol] + Glycyl-L-tyrosine [cytosol] + proton [cytosol] + hydrogenphosphate [cytosol] | several | - | (SACIG1057_RS11885 or SACIG1057_RS11865) or (SACIG1057_RS11895 or SACIG1057_RS11855) or (SACIG1057_RS11880 or SACIG1057_RS11860) or SACIG1057_RS05945 or (SACIG1057_RS08230 or SACIG1057_RS11870 or SACIG1057_RS11875) | -
Glycine Reversible Transport via Proton Symport | Glycine [extracellular space] + proton [extracellular space] <=> Glycine [cytosol] + proton [cytosol] | several | - | 931432.3.2500_7.peg or 931432.3.271_7.peg | -
H2O Transport via Diffusion | Water [extracellular space] <=> Water [cytosol] | several | - | - | -
h2s transport (diffusion) | Hydrogen sulfide [extracellular space] <=> Hydrogen sulfide [cytosol] | several | - | - | -
Heme transport via ABC system | ATP [cytosol] + Water [cytosol] + Protoheme [extracellular space] => ADP [cytosol] + proton [cytosol] + Protoheme [cytosol] + hydrogenphosphate [cytosol] | several | 3.6.3.41 | SACIG1057_RS04530 and (SACIG1057_RS04535 or SACIG1057_RS07645 or SACIG1057_RS12090) and SACIG1057_RS04525 | -
Mercury (Hg+2) ABC transporter | ATP [cytosol] + Water [cytosol] + Hg2+ [cytosol] => ADP [cytosol] + proton [cytosol] + Hg2+ [extracellular space] + hydrogenphosphate [cytosol] | several | - | SACIG1057_RS06365 | -
Transport of L-Histidine by Y+ Transporter | L-histidine [cytosol] <=> L-histidine [extracellular space] | several | - | 931432.3.151_16.peg | -
L-isoleucine reversible transport via proton symport | proton [extracellular space] + L-isoleucine [extracellular space] <=> proton [cytosol] + L-isoleucine [cytosol] | several | - | SACIG1057_RS07995 or SACIG1057_RS08570 or SACIG1057_RS15235 | -
Transport of L-Isoleucine  via Sodium Symport | L-isoleucine [extracellular space] + Sodium [extracellular space] => L-isoleucine [cytosol] + Sodium [cytosol] | several | - | 931432.3.834_27.peg | -
Inosine Transport in via Proton Symport, Reversible | proton [extracellular space] + Inosine [extracellular space] <=> proton [cytosol] + Inosine [cytosol] | several | - | SACIG1057_RS09605 | -
Lactose transport via PEP:Pyr PTS | Lactose [extracellular space] + Phosphoenolpyruvate [cytosol] => Lactose 6-phosphate [cytosol] + Pyruvate [cytosol] | several | 2.8.3.1 | SACIG1057_RS04600 or SACIG1057_RS04605 or SACIG1057_RS04600 | -
L-leucine reversible transport via proton symport | proton [extracellular space] + L-leucine [extracellular space] <=> proton [cytosol] + L-leucine [cytosol] | several | - | SACIG1057_RS07995 or SACIG1057_RS08570 or SACIG1057_RS15235 | -
Transport of L-Leucine via Sodium Symport | L-leucine [extracellular space] + Sodium [extracellular space] => L-leucine [cytosol] + Sodium [cytosol] | several | - | 931432.3.834_27.peg | -
L-lysine transport out via proton antiport (cytoplasm to extracellular) | proton [extracellular space] + L-lysine [cytosol] => proton [cytosol] + L-lysine [extracellular space] | several | - | SACIG1057_RS10980 | -
L-Lactate Reversible Transport via Proton Symport | proton [extracellular space] + L-lactate [extracellular space] <=> proton [cytosol] + L-lactate [cytosol] | several | - | SACIG1057_RS05455 or SACIG1057_RS07620 | -
na1[c]/malate symporter | L-malate [extracellular space] + Sodium [extracellular space] <=> L-malate [cytosol] + Sodium [cytosol] | several | - | SACIG1057_RS07045 | -
L-malate reversible transport via proton symport | proton [extracellular space] + L-malate [extracellular space] <=> proton [cytosol] + L-malate [cytosol] | several | - | SACIG1057_RS07045 | -
maltohexaose transport via ABC system | ATP [cytosol] + Water [cytosol] + Maltohexaose [extracellular space] => ADP [cytosol] + proton [cytosol] + Maltohexaose [cytosol] + hydrogenphosphate [cytosol] | several | - | SACIG1057_RS08125 or SACIG1057_RS08130 or SACIG1057_RS08115 or SACIG1057_RS08120 | -
Maltotriose transport via ABC system | ATP [cytosol] + Water [cytosol] + maltotriose [extracellular space] => ADP [cytosol] + proton [cytosol] + maltotriose [cytosol] + hydrogenphosphate [cytosol] | several | 3.6.3 | SACIG1057_RS08115 and SACIG1057_RS08125 and SACIG1057_RS08120 and SACIG1057_RS08130 | -
maltose transport via ABC system | ATP [cytosol] + Water [cytosol] + Maltose [extracellular space] => ADP [cytosol] + proton [cytosol] + Maltose [cytosol] + hydrogenphosphate [cytosol] | several | 3.6.3.19 | SACIG1057_RS08115 or SACIG1057_RS08115 or (SACIG1057_RS08130 and SACIG1057_RS08125 and SACIG1057_RS08120) | -
maltose transport via PEP:Pyr PTS | Maltose [extracellular space] + Phosphoenolpyruvate [cytosol] => Maltose 6-phosphate [cytosol] + Pyruvate [cytosol] | several | - | SACIG1057_RS08255 and unknown gene and SACIG1057_RS08255 and SACIG1057_RS12315 | -
Mannose-6-phosphate transport via phosphate antiport | D-Mannose 6-phosphate [extracellular space] + 2 hydrogenphosphate [cytosol] => D-Mannose 6-phosphate [cytosol] + 2 hydrogenphosphate [extracellular space] | several | - | SACIG1057_RS08155 | -
mannose transport via ABC transporter | ATP [cytosol] + Water [cytosol] + D-Mannose [extracellular space] => ADP [cytosol] + proton [cytosol] + D-Mannose [cytosol] + hydrogenphosphate [cytosol] | several | - | - | -
D-mannose transport via PEP:Pyr PTS | D-Mannose [extracellular space] + Phosphoenolpyruvate [cytosol] => D-Mannose 6-phosphate [cytosol] + Pyruvate [cytosol] | several | - | SACIG1057_RS06785 and SACIG1057_RS06785 and SACIG1057_RS12315 and unknown gene and SACIG1057_RS06785 | -
L-methionyl-L-alanine transport via ABC system | ATP [cytosol] + Water [cytosol] + L-methionyl-L-alanine [extracellular space] => ADP [cytosol] + proton [cytosol] + L-methionyl-L-alanine [cytosol] + hydrogenphosphate [cytosol] | several | - | (SACIG1057_RS11885 or SACIG1057_RS11865) or (SACIG1057_RS11895 or SACIG1057_RS11855) or (SACIG1057_RS11860 or SACIG1057_RS11880) or SACIG1057_RS05945 or (SACIG1057_RS11870 or SACIG1057_RS11875 or SACIG1057_RS08230) | -
D-methionine transport via ABC system | ATP [cytosol] + Water [cytosol] + D-Methionine [extracellular space] => ADP [cytosol] + proton [cytosol] + D-Methionine [cytosol] + hydrogenphosphate [cytosol] | several | - | (SACIG1057_RS11050 or SACIG1057_RS09215) and (SACIG1057_RS11045 or SACIG1057_RS09210) and unknown gene | -
L-methionine S-oxide transport via ABC system | ATP [cytosol] + Water [cytosol] + L-Methionine Sulfoxide [extracellular space] => ADP [cytosol] + proton [cytosol] + L-Methionine Sulfoxide [cytosol] + hydrogenphosphate [cytosol] | several | - | unknown gene and (SACIG1057_RS11045 or SACIG1057_RS09210) and (SACIG1057_RS09215 or SACIG1057_RS11050) | -
L-methionine R-oxide transport via ABC system | ATP [cytosol] + Water [cytosol] + L-methionine-R-sulfoxide [extracellular space] => ADP [cytosol] + proton [cytosol] + L-methionine-R-sulfoxide [cytosol] + hydrogenphosphate [cytosol] | several | - | (SACIG1057_RS11045 or SACIG1057_RS09210) and unknown gene and (SACIG1057_RS09215 or SACIG1057_RS11050) | -
L-methionine transport via ABC system | ATP [cytosol] + Water [cytosol] + L-methionine [extracellular space] => ADP [cytosol] + proton [cytosol] + L-methionine [cytosol] + hydrogenphosphate [cytosol] | several | - | 931432.3.1313_23.peg or 931432.3.512_28.peg or 931432.3.514_26.peg or 931432.3.964_23.peg | -
L-methionine reversible transport via proton symport | proton [extracellular space] + L-methionine [extracellular space] <=> proton [cytosol] + L-methionine [cytosol] | several | - | 931432.3.161.peg | -
Menaquinone Secretion/ Uptake (Menaquinone 8) | Menaquinone 8 [cytosol] <=> Menaquinone 8 [extracellular space] | several | - | - | -
mannitol transport via PEP:Pyr PTS | D-Mannitol [extracellular space] + Phosphoenolpyruvate [cytosol] => D-Mannitol 1-phosphate [cytosol] + Pyruvate [cytosol] | several | - | unknown gene and SACIG1057_RS18310 and SACIG1057_RS12315 and SACIG1057_RS18320 and SACIG1057_RS18310 | -
manganese transport via ABC system | ATP [cytosol] + Water [cytosol] + Mn2+ [extracellular space] => ADP [cytosol] + proton [cytosol] + Mn2+ [cytosol] + hydrogenphosphate [cytosol] | several | 3.6.3.35 | SACIG1057_RS10145 and SACIG1057_RS10155 and unknown gene and SACIG1057_RS10150 | -
manganese transport in via proton symport | proton [extracellular space] + Mn2+ [extracellular space] => proton [cytosol] + Mn2+ [cytosol] | several | - | SACIG1057_RS12420 | -
Menaquinone 7 secretion | Menaquinone 7 [cytosol] => Menaquinone 7 [extracellular space] | several | - | - | -
Nicotinic acid transport by proton symport reversible | proton [cytosol] + Nicotinate [cytosol] <=> proton [extracellular space] + Nicotinate [extracellular space] | several | - | - | -
sodium transport out via proton antiport | proton [extracellular space] + Sodium [cytosol] => proton [cytosol] + Sodium [extracellular space] | several | - | (SACIG1057_RS11965 or SACIG1057_RS10135 or SACIG1057_RS05805) or ((SACIG1057_RS10135 or SACIG1057_RS05805 or SACIG1057_RS11965) and SACIG1057_RS05130) | -
Nicotinamide transport by proton symport reversible | proton [cytosol] + Nicotinamide [cytosol] <=> proton [extracellular space] + Nicotinamide [extracellular space] | several | - | - | -
Transport of Ammonium ion | Ammonium [extracellular space] <=> Ammonium [cytosol] | several | 3.2.1.18 | - | -
nickel transport via ABC system | ATP [cytosol] + Water [cytosol] + nickel [extracellular space] => ADP [cytosol] + proton [cytosol] + nickel [cytosol] + hydrogenphosphate [cytosol] | several | 3.6.3.24 | SACIG1057_RS07060 | -
nitrate transport in via proton symport | proton [extracellular space] + Nitrate [extracellular space] => proton [cytosol] + Nitrate [cytosol] | several | - | SACIG1057_RS05560 | -
nitrate transport in via nitrite antiport | Nitrite [cytosol] + Nitrate [extracellular space] => Nitrite [extracellular space] + Nitrate [cytosol] | several | - | 931432.3.223_9.peg | -
O2 transport in via diffusion | O2 [extracellular space] => O2 [cytosol] | several | - | - | -
Lead (Pb+2) ABC transporter | ATP [cytosol] + Water [cytosol] + Lead [cytosol] => ADP [cytosol] + proton [cytosol] + Lead [extracellular space] + hydrogenphosphate [cytosol] | several | - | SACIG1057_RS06365 | -
pimelate transport via diffusion, reversible | Pimelate [extracellular space] <=> Pimelate [cytosol] | several | - | - | -
phosphate transport via ABC system | ATP [cytosol] + Water [cytosol] + hydrogenphosphate [extracellular space] => ADP [cytosol] + proton [cytosol] + 2 hydrogenphosphate [cytosol] | several | 3.6.3.27 | SACIG1057_RS15135 and SACIG1057_RS15130 and SACIG1057_RS15140 and SACIG1057_RS15145 | -
PIt6b irreversible | proton [extracellular space] + hydrogenphosphate [extracellular space] => proton [cytosol] + hydrogenphosphate [cytosol] | several | - | SACIG1057_RS10305 | -
PIt7ir | 3 Sodium [extracellular space] + hydrogenphosphate [extracellular space] => 3 Sodium [cytosol] + hydrogenphosphate [cytosol] | several | - | SACIG1057_RS07595 | -
Pantothenate sodium symporter | Sodium [extracellular space] + (R)-Pantothenate [extracellular space] => Sodium [cytosol] + (R)-Pantothenate [cytosol] | several | - | 931432.3.1714_1.peg | -
Diphosphate export via proton symport | proton [cytosol] + Diphosphate [cytosol] => proton [extracellular space] + Diphosphate [extracellular space] | several | - | SACIG1057_RS10305 | -
Transport of Proline via Pat4 | L-proline [extracellular space] <=> L-proline [cytosol] | several | - | SACIG1057_RS09865 | -
L proline transport in via proton symport | proton [extracellular space] + L-proline [extracellular space] => proton [cytosol] + L-proline [cytosol] | several | - | SACIG1057_RS09865 | -
Na+/Proline-L Symporter | Sodium [extracellular space] + L-proline [extracellular space] => Sodium [cytosol] + L-proline [cytosol] | several | - | SACIG1057_RS12980 | -
Putrescine-ABC transport | ATP [cytosol] + Water [cytosol] + Putrescine [extracellular space] => ADP [cytosol] + proton [cytosol] + hydrogenphosphate [cytosol] + Putrescine [cytosol] | several | 3.6.3.31 | SACIG1057_RS12405 and unknown gene and SACIG1057_RS12395 and SACIG1057_RS12390 and SACIG1057_RS12400 and unknown genes | -
riboflavin transport in via proton symport reversible | proton [extracellular space] + Riboflavin [extracellular space] <=> proton [cytosol] + Riboflavin [cytosol] | several | - | SACIG1057_RS15610 | -
salicin transport via PEP:Pyr PTS | Phosphoenolpyruvate [cytosol] + Salicin [extracellular space] => Pyruvate [cytosol] + Salicin 6-phosphate [cytosol] | several | - | unknown genes and SACIG1057_RS12315 and unknown gene | -
D sorbitol transport via PEPPyr PTS | Phosphoenolpyruvate [cytosol] + D-glucitol [extracellular space] => Pyruvate [cytosol] + D-Sorbitol 6-phosphate [cytosol] | several | - | unknown genes and SACIG1057_RS12315 and unknown gene | -
L-serine reversible transport via proton symport | proton [extracellular space] + L-serine [extracellular space] <=> proton [cytosol] + L-serine [cytosol] | several | - | SACIG1057_RS16960 or SACIG1057_RS05800 | -
Siroheme transport via ABC system | ATP [cytosol] + Water [cytosol] + Siroheme [extracellular space] => ADP [cytosol] + proton [cytosol] + hydrogenphosphate [cytosol] + Siroheme [cytosol] | several | - | - | -
sulfate transport in via proton symport | proton [extracellular space] + sulfate [extracellular space] <=> proton [cytosol] + sulfate [cytosol] | several | - | - | -
spermidine transport via ABC system | ATP [cytosol] + Water [cytosol] + Spermidine [extracellular space] => ADP [cytosol] + proton [cytosol] + hydrogenphosphate [cytosol] + Spermidine [cytosol] | several | 3.6.3.31 | unknown gene and SACIG1057_RS12400 and unknown gene and SACIG1057_RS12405 and unknown gene and SACIG1057_RS12395 and SACIG1057_RS12390 | -
succinate transport via proton symport | proton [extracellular space] + Succinate [extracellular space] <=> proton [cytosol] + Succinate [cytosol] | several | - | - | -
sucrose transport via PEP:Pyr PTS | Phosphoenolpyruvate [cytosol] + Sucrose [extracellular space] => Pyruvate [cytosol] + Sucrose 6-phosphate [cytosol] | several | 2.7.1.69 | SACIG1057_RS05515 and SACIG1057_RS05515 and SACIG1057_RS12315 and unknown gene | -
Thymidine Transport in via Proton Symport Reversible | proton [extracellular space] + Thymidine [extracellular space] <=> proton [cytosol] + Thymidine [cytosol] | several | - | SACIG1057_RS09605 | -
Thymidine Transport in via Sodium Symport | Sodium [extracellular space] + Thymidine [extracellular space] => Sodium [cytosol] + Thymidine [cytosol] | several | - | SACIG1057_RS08605 | -
thiamine transport via ABC system | ATP [cytosol] + Water [cytosol] + Thiamin [extracellular space] => ADP [cytosol] + proton [cytosol] + hydrogenphosphate [cytosol] + Thiamin [cytosol] | several | - | - | -
Thiamine Transport in via Proton Antiport | proton [cytosol] + Thiamin [extracellular space] <=> proton [extracellular space] + Thiamin [cytosol] | several | - | - | -
Trimethylamine N-oxide transport via proton symport, reversible | proton [extracellular space] + Trimethylamine N-oxide [extracellular space] <=> proton [cytosol] + Trimethylamine N-oxide [cytosol] | several | - | - | -
Trimethylamine transport via proton symport, reversible | proton [extracellular space] + trimethylamine [extracellular space] <=> proton [cytosol] + trimethylamine [cytosol] | several | - | - | -
trehalose transport via PEP:Pyr PTS | Phosphoenolpyruvate [cytosol] + Trehalose [extracellular space] => Pyruvate [cytosol] + alpha,alpha-Trehalose 6-phosphate [cytosol] | several | 2.7.1.69 | unknown gene and SACIG1057_RS12315 and SACIG1057_RS09270 and SACIG1057_RS09270 | -
uracil transport in via proton symport | proton [extracellular space] + uracil [extracellular space] => proton [cytosol] + uracil [cytosol] | several | - | SACIG1057_RS14205 | -
Urea Transport via Facilitate Diffusion | Urea [extracellular space] <=> Urea [cytosol] | several | - | SACIG1057_RS05060 | -
Uridine Transport in via Proton Symport Reversible | proton [extracellular space] + Uridine [extracellular space] <=> proton [cytosol] + Uridine [cytosol] | several | - | SACIG1057_RS09605 | -
Uridine Transport in via Sodium Symport | Sodium [extracellular space] + Uridine [extracellular space] => Sodium [cytosol] + Uridine [cytosol] | several | - | SACIG1057_RS08605 | -
L-valine reversible transport via proton symport | proton [extracellular space] + L-valine [extracellular space] <=> proton [cytosol] + L-valine [cytosol] | several | - | SACIG1057_RS08570 or SACIG1057_RS15235 or SACIG1057_RS07995 | -
L-Valine Transport in via Sodium Symport | Sodium [extracellular space] + L-valine [extracellular space] => Sodium [cytosol] + L-valine [cytosol] | several | - | 931432.3.834_27.peg | -
xanthine transport in via proton symport | proton [extracellular space] + Xanthine [extracellular space] => proton [cytosol] + Xanthine [cytosol] | several | - | 931432.3.916.peg | -
zinc transport via ABC system | ATP [cytosol] + Water [cytosol] + Zinc [extracellular space] => ADP [cytosol] + proton [cytosol] + hydrogenphosphate [cytosol] + Zinc [cytosol] | several | 3.6.3.5 | SACIG1057_RS16255 and unknown gene and SACIG1057_RS16250 | -
Major Facilitator (Mfs) Tcdb:2.A.18.6.3 | L-glutamate [extracellular space] + Sodium [extracellular space] => L-glutamate [cytosol] + Sodium [cytosol] | several | - | SACIG1057_RS05345 | -
Free Diffusion | formaldehyde [extracellular space] <=> formaldehyde [cytosol] | several | - | - | -
Major Facilitator(MFS) TCDB:2.A.1.14.6 | Chloride [extracellular space] <=> Chloride [cytosol] | several | - | - | -
Adenosylcobalamin transport via ABC system | Adenosylcobalamin [extracellular space] + ATP [cytosol] + Water [cytosol] => Adenosylcobalamin [cytosol] + ADP [cytosol] + proton [cytosol] + hydrogenphosphate [cytosol] | several | - | 931432.3.1112_55.peg or 931432.3.12_55.peg | -
Release of B12 by SIMPle Diffusion | Adenosylcobalamin [cytosol] => Adenosylcobalamin [extracellular space] | several | - | - | -
Cob(1)alamin transport via ABC system | ATP [cytosol] + Cob(I)alamin [extracellular space] + Water [cytosol] => ADP [cytosol] + Cob(I)alamin [cytosol] + proton [cytosol] + hydrogenphosphate [cytosol] | several | 3.6.3.33 | - | -
Cobalamin secretion | Cob(I)alamin [cytosol] => Cob(I)alamin [extracellular space] | several | - | - | -
Copper transport via ABC system | ATP [cytosol] + Cu2+ [extracellular space] + Water [cytosol] => ADP [cytosol] + Cu2+ [cytosol] + proton [cytosol] + hydrogenphosphate [cytosol] | several | 3.6.3.4 | SACIG1057_RS06365 | -
Copper export via ATPase | ATP [cytosol] + Cu2+ [cytosol] + Water [cytosol] => ADP [cytosol] + Cu2+ [extracellular space] + proton [cytosol] + hydrogenphosphate [cytosol] | several | 3.6.3, 3.6.3.4 | SACIG1057_RS06365 | -
H+/K+ Gastric/Non-Gastric P-ATPase And ABC ATPase | ATP [cytosol] + Water [cytosol] + potassium [extracellular space] => ADP [cytosol] + proton [extracellular space] + potassium [cytosol] + hydrogenphosphate [cytosol] | several | 3.6.3.10, 3.6.3.12 | (SACIG1057_RS07460 or SACIG1057_RS17940) or (SACIG1057_RS07455 or SACIG1057_RS17945) or (SACIG1057_RS07465 or SACIG1057_RS17935) | -
potassium transport via uniport reversible (facilitated diffusion) | potassium [extracellular space] <=> potassium [cytosol] | several | - | - | -
potassium proton antiporter irreversible | proton [extracellular space] + potassium [cytosol] => proton [cytosol] + potassium [extracellular space] | several | - | SACIG1057_RS12335 | -
ammonium transport out via K+ antiport | potassium [cytosol] + Ammonium [extracellular space] => potassium [extracellular space] + Ammonium [cytosol] | several | - | SACIG1057_RS17750 | -
magnesium transport via ABC system | ATP [cytosol] + Water [cytosol] + magnesium [extracellular space] => ADP [cytosol] + proton [cytosol] + magnesium [cytosol] + hydrogenphosphate [cytosol] | several | 3.6.3.2 | - | -
magnesium transport in/out via permease (no H+) | magnesium [cytosol] <=> magnesium [extracellular space] | several | - | SACIG1057_RS05355 or SACIG1057_RS05510 | -
D-ribose transport out via ABC system | ATP [cytosol] + Water [cytosol] + D-ribose [cytosol] => ADP [cytosol] + proton [cytosol] + hydrogenphosphate [cytosol] + D-ribose [extracellular space] | several | - | unknown genes and SACIG1057_RS08390 | -
D-ribose transport via ABC system | ATP [cytosol] + Water [cytosol] + D-ribose [extracellular space] => ADP [cytosol] + proton [cytosol] + hydrogenphosphate [cytosol] + D-ribose [cytosol] | several | 3.6.3.17 | (unknown gene and SACIG1057_RS08390 and unknown genes or SACIG1057_RS08395 | -

Subsystem: Transport, extracellular